Pyrimidine metabolism - Nitratidesulfovibrio vulgaris RCH1
KEGG pathway dvg00240
Organism: Nitratidesulfovibrio vulgaris RCH1 (Prokaryotes > Bacteria > Thermodesulfobacteriota > Nitratidesulfovibrio)
Derived from the reference map by orthology, which does not show that the pathway is active here.
Class: Metabolism > Nucleotide metabolism

Pyrimidine ribonucleotide biosynthesis, UMP => UDP/UTP,CDP/CTP (module M00052, complete in this genome)
1) UMP <=> UDP. ATP + UMP <=> ADP + UDP (R00158, EC 2.7.4.22). Catalysed by uridylate kinase: Deval_0802.
2) UDP <=> UTP. ATP + UDP <=> ADP + UTP (R00156, EC 2.7.4.6). Catalysed by nucleoside-diphosphate kinase: Deval_2163.
3) UTP => CTP. ATP + UTP + Ammonia <=> ADP + Orthophosphate + CTP (R00571, EC 6.3.4.2). Catalysed by CTP synthase: Deval_1670. Alternatively: ATP + UTP + L-Glutamine + H2O <=> ADP + Orthophosphate + CTP + L-Glutamate (R00573, EC 6.3.4.2). Catalysed by CTP synthase: Deval_1670.
4) CTP <=> CDP. ATP + CDP <=> ADP + CTP (R00570, EC 2.7.4.6). Catalysed by nucleoside-diphosphate kinase: Deval_2163.

De novo pyrimidine biosynthesis, glutamine (+ PRPP) => UMP (module M00051, partly present)
1) L-Glutamine => Carbamoyl phosphate. 2 ATP + L-Glutamine + HCO3- + H2O <=> 2 ADP + Orthophosphate + L-Glutamate + Carbamoyl phosphate (R00575, EC 6.3.5.5). Catalysed by carbamoyl-phosphate synthase large subunit: Deval_0187; carbamoyl-phosphate synthase small subunit: Deval_2877.
2) Carbamoyl phosphate => N-Carbamoyl-L-aspartate. Carbamoyl phosphate + L-Aspartate <=> Orthophosphate + N-Carbamoyl-L-aspartate (R01397, EC 2.1.3.2). Catalysed by aspartate carbamoyltransferase catalytic subunit: Deval_2680.
3) N-Carbamoyl-L-aspartate <=> (S)-Dihydroorotate. (S)-Dihydroorotate + H2O <=> N-Carbamoyl-L-aspartate (R01993, EC 3.5.2.3). Catalysed by dihydroorotase: Deval_2681.
4) (S)-Dihydroorotate <=> Orotate. (S)-Dihydroorotate + NAD+ <=> Orotate + H+ + NADH (R01869, EC 1.3.1.14). Catalysed by dihydroorotate dehydrogenase electron transfer subunit: Deval_3064; dihydroorotate dehydrogenase (NAD+) catalytic subunit: Deval_3065.
5) Orotate + 5-Phospho-alpha-D-ribose 1-diphosphate <=> Orotidine 5'-phosphate. Orotidine 5'-phosphate + Diphosphate <=> Orotate + 5-Phospho-alpha-D-ribose 1-diphosphate (R01870, EC 2.4.2.10). Catalysed by orotate phosphoribosyltransferase: Deval_2718.
6) Orotidine 5'-phosphate => UMP. Orotidine 5'-phosphate <=> UMP + CO2 (R00965, EC 4.1.1.23). Catalysed by orotidine-5'-phosphate decarboxylase: Deval_0831.

Pyrimidine deoxyribonucleotide biosynthesis, UDP => dTTP (module M00938, partly present)
1) UDP => dUDP. dUDP + Thioredoxin disulfide + H2O <=> Thioredoxin + UDP (R02018, EC 1.17.4.1). Catalysed by ribonucleoside-diphosphate reductase alpha chain: Deval_0021.
2) dUDP <=> dUTP. ATP + dUDP <=> ADP + dUTP (R02331, EC 2.7.4.6). Catalysed by nucleoside-diphosphate kinase: Deval_2163.
3) dUTP => dUMP. dUTP + H2O <=> dUMP + Diphosphate (R02100, EC 3.6.1.23). Catalysed by dUTP diphosphatase: Deval_2175.
4) dUMP => dTMP. 5,10-Methylenetetrahydrofolate + dUMP + NADPH + H+ <=> Tetrahydrofolate + dTMP + NADP+ (R06613, EC 2.1.1.148). Catalysed by thymidylate synthase (FAD): Deval_2098.
5) dTMP => dTDP. ATP + dTMP <=> ADP + dTDP (R02094, EC 2.7.4.9). Catalysed by dTMP kinase: Deval_1989.
6) dTDP <=> dTTP. ATP + dTDP <=> ADP + dTTP (R02093, EC 2.7.4.6). Catalysed by nucleoside-diphosphate kinase: Deval_2163.

Deoxyribonucleotide biosynthesis, ADP/GDP/CDP/UDP => dATP/dGTP/dCTP/dUTP (module M00053, partly present)
1) ADP => dADP. dADP + Thioredoxin disulfide + H2O <=> Thioredoxin + ADP (R02017, EC 1.17.4.1). Catalysed by ribonucleoside-diphosphate reductase alpha chain: Deval_0021.
2) dADP => dATP. ATP + dADP <=> ADP + dATP (R01137, EC 2.7.4.6). Catalysed by nucleoside-diphosphate kinase: Deval_2163.
3) New starting compound: GDP => dGDP. dGDP + Thioredoxin disulfide + H2O <=> GDP + Thioredoxin (R02019, EC 1.17.4.1). Catalysed by ribonucleoside-diphosphate reductase alpha chain: Deval_0021.
4) dGDP => dGTP. ATP + dGDP <=> ADP + dGTP (R01857, EC 2.7.4.6). Catalysed by nucleoside-diphosphate kinase: Deval_2163.
5) New starting compound: CDP => dCDP. dCDP + Thioredoxin disulfide + H2O <=> Thioredoxin + CDP (R02024, EC 1.17.4.1). Catalysed by ribonucleoside-diphosphate reductase alpha chain: Deval_0021.
6) dCDP <=> dCTP. ATP + dCDP <=> ADP + dCTP (R02326, EC 2.7.4.6). Catalysed by nucleoside-diphosphate kinase: Deval_2163.
7) New starting compound: UDP => dUDP. Reaction R02018 (Deval_0021), as in step 1 of module M00938.
8) dUDP <=> dUTP. Reaction R02331 (Deval_2163), as in step 2 of module M00938.

Further reactions
  3-Oxopropanoate => 3-Hydroxypropanoate. 3-Hydroxypropanoate + NADP+ <=> 3-Oxopropanoate + NADPH + H+ (R09289, EC 1.1.1.-). Catalysed by 3-hydroxy acid dehydrogenase / malonic semialdehyde reductase: Deval_1517.
  Uracil => UMP. UMP + Diphosphate <=> Uracil + 5-Phospho-alpha-D-ribose 1-diphosphate (R00966, EC 2.4.2.9). Catalysed by uracil phosphoribosyltransferase: Deval_0945; pyrimidine operon attenuation protein / uracil phosphoribosyltransferase: Deval_1277.
  UMP => Uridine. UMP + H2O <=> Uridine + Orthophosphate (R00963, EC 3.1.3.5). Catalysed by 5'/3'-nucleotidase: Deval_1991.
  dUMP => dUDP. ATP + dUMP <=> ADP + dUDP (R02098, EC 2.7.4.9). Catalysed by dTMP kinase: Deval_1989.
  dUMP => Deoxyuridine. dUMP + H2O <=> Deoxyuridine + Orthophosphate (R02102, EC 3.1.3.5). Catalysed by 5'/3'-nucleotidase: Deval_1991.
  dTMP => Thymidine. dTMP + H2O <=> Thymidine + Orthophosphate (R01569, EC 3.1.3.5). Catalysed by 5'/3'-nucleotidase: Deval_1991.
  dTTP => dTMP. dTTP + H2O <=> dTMP + Diphosphate (R11323, EC 3.6.1.9, 3.6.1.-). Catalysed by nucleoside triphosphate diphosphatase: Deval_1094; nucleoside triphosphate pyrophosphatase: Deval_0485.
  UTP => UMP. UTP + H2O <=> UMP + Diphosphate (R00662, EC 3.6.1.9, 3.6.1.-). Catalysed by nucleoside triphosphate diphosphatase: Deval_1094; nucleoside triphosphate pyrophosphatase: Deval_0485.
  UTP => dUTP. UTP + Formate <=> dUTP + CO2 + H2O (R11635, EC 1.1.98.6). Catalysed by ribonucleoside-triphosphate reductase (formate): Deval_0271, Deval_2722.
  CTP => CMP. CTP + H2O <=> CMP + Diphosphate (R00515, EC 3.6.1.9, 3.6.1.-). Catalysed by nucleoside triphosphate diphosphatase: Deval_1094; nucleoside triphosphate pyrophosphatase: Deval_0485.
  CMP => Cytidine. CMP + H2O <=> Cytidine + Orthophosphate (R00511, EC 3.1.3.5). Catalysed by 5'/3'-nucleotidase: Deval_1991.
  CMP <=> CDP. ATP + CMP <=> ADP + CDP (R00512, EC 2.7.4.25). Catalysed by CMP/dCMP kinase: Deval_0948.
  dCMP => dUMP. dCMP + H2O <=> dUMP + Ammonia (R01663, EC 3.5.4.12). Catalysed by dCMP deaminase: Deval_1110.
  dCMP => Deoxycytidine. dCMP + H2O <=> Deoxycytidine + Orthophosphate (R01664, EC 3.1.3.5). Catalysed by 5'/3'-nucleotidase: Deval_1991.
  dCMP <=> dCDP. ATP + dCMP <=> ADP + dCDP (R01665, EC 2.7.4.25). Catalysed by CMP/dCMP kinase: Deval_0948.
  2'-Deoxy-5-hydroxymethylcytidine-5'-diphosphate => 2'-Deoxy-5-hydroxymethylcytidine-5'-triphosphate. 2'-Deoxy-5-hydroxymethylcytidine-5'-diphosphate + ATP <=> 2'-Deoxy-5-hydroxymethylcytidine-5'-triphosphate + ADP (R00139, EC 2.7.4.6). Catalysed by nucleoside-diphosphate kinase: Deval_2163.
  CTP => dCTP. CTP + Formate <=> dCTP + CO2 + H2O (R11636, EC 1.1.98.6). Catalysed by ribonucleoside-triphosphate reductase (formate): Deval_0271, Deval_2722.
  2',3'-Cyclic UMP => 3'-UMP. 2',3'-Cyclic UMP + H2O <=> 3'-UMP (R03538, EC 3.1.4.16). Catalysed by 2',3'-cyclic-nucleotide 2'-phosphodiesterase: Deval_0880.
  3'-UMP => Uridine. 3'-UMP + H2O <=> Uridine + Orthophosphate (R01877, EC 3.1.3.6). Catalysed by 5'/3'-nucleotidase: Deval_1991.
  2',3'-Cyclic CMP => 3'-CMP. 2',3'-Cyclic CMP + H2O <=> 3'-CMP (R03929, EC 3.1.4.16). Catalysed by 2',3'-cyclic-nucleotide 2'-phosphodiesterase: Deval_0880.
  3'-CMP => Cytidine. 3'-CMP + H2O <=> Cytidine + Orthophosphate (R02370, EC 3.1.3.6). Catalysed by 5'/3'-nucleotidase: Deval_1991.

Modules complete in this genome
  Pyrimidine ribonucleotide biosynthesis, UMP => UDP/UTP,CDP/CTP (M00052)
